One subsystem of KBase model GCF_000993785.2, a genome-scale metabolic model of Streptomyces xiamenensis: 9 reactions and 7 genes.
The model file names no subsystems; reactions are grouped by the subsystem or pathway that their identifiers have in BiGG, VMH, KEGG or MetaCyc, so a group may be only a fragment of its pathway.

reaction | equation | compartment | EC | gene rule | PMID
2-Methyl-3-oxopropanoate:NAD+ oxidoreductase (CoA-propanoylating) | NAD + CoA + 3-Oxo-2-methylpropanoate <=> NADH + CO2 + Propionyl-CoA | cytosol | 1.2.1.27 | SXIM_RS08435 | -
propanoyl-CoA:oxaloacetate C-propanoyltransferase (thioester-hydrolysing, 1-carboxyethyl-forming) | H2O + Oxaloacetate + Propionyl-CoA => CoA + H+ + 2-Methylcitrate | cytosol | 2.3.3.5, 4.1.3.31 | SXIM_RS24265 | -
2-Hydroxybutane-1,2,3-tricarboxylate hydro-lyase | 2-Methylcitrate <=> H2O + cis-2-Methylaconitate | cytosol | 4.2.1.79 | SXIM_RS24275 | -
propanoyl-CoA:phosphate propanoyltransferase | Phosphate + Propionyl-CoA <=> CoA + Propionyl phosphate | cytosol | 2.3.1.-, 2.3.1.222, 2.3.1.8 | SXIM_RS20620 | -
ATP:propanoate phosphotransferase | ATP + Propionate <=> ADP + Propionyl phosphate | cytosol | 2.7.2.1, 2.7.2.15 | SXIM_RS20615 | -
Propanoate:CoA ligase (ADP-forming) | ATP + CoA + Propionate <=> ADP + Phosphate + Propionyl-CoA | cytosol | 6.2.1.13 | SXIM_RS11950 | -
(2S,3R)-3-hydroxybutane-1,2,3-tricarboxylate pyruvate-lyase (succinate-forming) | Methylisocitrate <=> Pyruvate + Succinate | cytosol | 4.1.3.30 | SXIM_RS24270 | -
ATP:propanoate adenylyltransferase | PPi + Propionyladenylate => ATP + Propionate | cytosol | 6.2.1.1, 6.2.1.17 | SXIM_RS11950 | -
Propionyladenylate:CoA propionyltransferase | CoA + Propionyladenylate => AMP + H+ + Propionyl-CoA | cytosol | 6.2.1.1, 6.2.1.17 | SXIM_RS11950 | -

Subsystem: Propanoate metabolism